One subsystem of LUCA (jnsturgis/LUCA_model), a genome-scale metabolic model of an organism or community that the file does not name: 3 reactions.
The model file names no subsystems; reactions are grouped by the subsystem or pathway that their identifiers have in BiGG, VMH, KEGG or MetaCyc, so a group may be only a fragment of its pathway.

1. KEGG R00199
   ATP + Pyruvate + H2O => AMP + Phosphoenolpyruvate + Orthophosphate  (compartment i)

2. KEGG R00345
   H2O + Phosphoenolpyruvate + CO2 => Orthophosphate + Oxaloacetate  (compartment i)

3. KEGG R00206
   ATP + Pyruvate + Orthophosphate => AMP + Phosphoenolpyruvate + Diphosphate  (compartment i)

Subsystem: Pyruvate metabolism